AGORA2 Enterococcus faecalis R712: NAD metabolism
Organism: Enterococcus faecalis R712
14 reactions and 18 genes.

1. NAD Kinase, EC 2.7.1.23
   ATP + Nicotinamide adenine dinucleotide -> ADP + proton + Nicotinamide adenine dinucleotide phosphate  (cytosol)
   Genes: HMPREF9377_RS12815
   Rhea 18632; KEGG R00104; MetaNetX MNXR101882

2. NAD kinase (dTTP), EC 2.7.1.23
   dTTP + Nicotinamide adenine dinucleotide -> dTDP + proton + Nicotinamide adenine dinucleotide phosphate  (cytosol)
   Genes: HMPREF9377_RS12815
   MetaNetX MNXR94325

3. nicotinamide-nucleotide adenylyltransferase, EC 2.7.7.1, 2.7.7.18
   ATP + proton + NMN -> Nicotinamide adenine dinucleotide + Diphosphate  (cytosol)
   Genes: HMPREF9377_RS05400
   Rhea 21363; KEGG R00137; MetaNetX MNXR95841

4. NMN phosphatase, EC 3.1.3.2
   ADP + proton + NMN -> ATP + N-Ribosylnicotinamide  (cytosol)
   Genes: HMPREF9377_RS08570
   MetaNetX MNXR4644

5. Purine-Nucleoside Phosphorylase, EC 2.4.2.-, 2.4.2.1
   hydrogenphosphate + N-Ribosylnicotinamide <-> proton + Nicotinamide + alpha-D-Ribose 1-phosphate  (cytosol)
   Genes: (HMPREF9377_RS16120 or HMPREF9377_RS16115) or HMPREF9377_RS16120 or (WP_002356180.1 or WP_002359338.1)
   KEGG R02294; MetaNetX MNXR103048

6. nicotinamidase, EC 3.5.1.19
   Water + Nicotinamide -> Nicotinate + Ammonium  (cytosol)
   Genes: HMPREF9377_RS18510
   MetaNetX MNXR83458

7. NAPRTase, EC 2.4.2.11
   proton + Nicotinate + 5-Phospho-alpha-D-ribose 1-diphosphate -> Nicotinate D-ribonucleotide + Diphosphate  (cytosol)
   Genes: HMPREF9377_RS13125 or WP_002356538.1
   MetaNetX MNXR101910

8. Nicotinate-Nucleotide Adenylyltransferase, EC 2.7.7.1, 2.7.7.18
   ATP + proton + Nicotinate D-ribonucleotide -> Deamino-NAD+ + Diphosphate  (cytosol)
   Genes: 699186.3.305.peg
   Rhea 22863; KEGG R03005; MetaNetX MNXR101978

9. NAD synthase (nh3), EC 6.3.1.5, 6.3.5.1
   ATP + Deamino-NAD+ + Ammonium -> AMP + proton + Nicotinamide adenine dinucleotide + Diphosphate  (cytosol)
   Genes: 699186.3.1729.peg
   Rhea 21191; KEGG R00189; MetaNetX MNXR101897

10. NAD Synthase (Glutamine-Hydrolysing), EC 6.3.5.1
   ATP + Deamino-NAD+ + L-glutamine + Water -> AMP + L-glutamate + proton + Nicotinamide adenine dinucleotide + Diphosphate  (cytosol)
   Genes: WP_002357271.1
   Rhea 24387; KEGG R00257; MetaNetX MNXR97678

11. Nicotinate-nucleotide dimethylbenzimidazole phosphoribosyltransferase, EC 2.4.2.21
   5,6-Dimethylbenzimidazole + Nicotinate D-ribonucleotide -> N1-(5-Phospho-alpha-D-ribosyl)-5,6-dimethylbenzimidazole + proton + Nicotinate  (cytosol)
   MetaNetX MNXR3837

12. nucleotide phosphatase, EC 2.4.2.1
   proton + Nicotinate + alpha-D-Ribose 1-phosphate <-> Nicotinate D-ribonucleoside + hydrogenphosphate  (cytosol)
   Genes: (HMPREF9377_RS16115 or HMPREF9377_RS16120) or (WP_002359338.1 or WP_002356180.1)
   MetaNetX MNXR3856

13. Nicotinate D-Ribonucleotide Phosphohydrolase, EC 3.1.3.-, 3.1.3.5
   Water + Nicotinate D-ribonucleotide -> Nicotinate D-ribonucleoside + hydrogenphosphate  (cytosol)
   Genes: WP_002390746.1 or WP_002386325.1 or HMPREF9377_RS04430
   Rhea 30938; KEGG R03346; MetaNetX MNXR102027

14. NADH peroxidase
   Hydrogen peroxide + proton + Nicotinamide adenine dinucleotide - reduced -> 2 Water + Nicotinamide adenine dinucleotide  (cytosol)
   Genes: (HMPREF9377_RS05175 or WP_002369582.1) or (WP_002369582.1 or HMPREF9377_RS05175)